One subsystem of Gut microbiome atlas model msp_0681, a genome-scale metabolic model of Prevotella sp. CAG:617 (metagenomic species pangenome msp_0681): 3 reactions.
The model file names no subsystems; reactions are grouped by the subsystem or pathway that their identifiers have in BiGG, VMH, KEGG or MetaCyc, so a group may be only a fragment of its pathway.

1. 1-Alkyl-2-acetyl-sn-glycero-3-phosphocholine acetohydrolase, EC 3.1.1.47
   H2O + 2-Acetyl-1-alkyl-sn-glycero-3-phosphocholine → Acetate + H+ + 1-Alkyl-sn-glycero-3-phosphocholine  (cytosol)

2. Acetyl-CoA:1-alkyl-sn-glycero-3-phosphate 2-O-acetyltransferase, EC 2.3.1.51
   Acyl-CoA + 1-Alkyl-sn-glycero-3-phosphate → CoA + 2-Acyl-1-alkyl-sn-glycero-3-phosphate  (cytosol)

3. Plasmenylethanolamine ethanolamine phosphohydrolase, EC 3.1.4.3
   H2O + H+ + Plasmenylethanolamine → Phosphoethanolamine + 1-Alkenyl-2-acylglycerol  (cytosol)

Subsystem: Ether lipid metabolism